One subsystem of AGORA2 Bacillus cereus HuB13 1, a genome-scale metabolic model of Bacillus cereus HuB13 1, version 2.01: 19 reactions and 10 genes.

- alpha-Amino acid + H2O + NAD+ ⇌ 2-Oxocarboxylate + NADH + Ammonium in the cytosol. alpha-amino acid:NAD+ oxidoreductase (deaminating), encoded by WP_000171357.1 or IGG_RS24395.
- L-alanyl-L-aspartate + H2O ⇌ L-alanine + L-aspartate in the cytosol. Hydrolysis of L-alanyl-L-aspartate (EC 3.4.11.23), encoded by (IGG_RS30705 or WP_000628415.1 or IGG_RS07525 or IGG_RS18305) or IGG_RS10050 or (IGG_RS24575 or IGG_RS22860) or IGG_RS12500.
- L-alanyl-L-glutamine + H2O ⇌ L-alanine + L-glutamine in the cytosol. Hydrolysis of L-alanyl-L-glutamine (EC 3.4.11.23), encoded by (IGG_RS30705 or WP_000628415.1 or IGG_RS07525 or IGG_RS18305) or IGG_RS10050 or (IGG_RS24575 or IGG_RS22860) or IGG_RS12500.
- L-alanyl-L-glutamate + H2O ⇌ L-alanine + L-glutamate in the cytosol. Hydrolysis of L-alanyl-L-glutamate (EC 3.4.11.23), encoded by (IGG_RS07525 or WP_000628415.1 or IGG_RS18305 or IGG_RS30705) or IGG_RS10050 or (IGG_RS24575 or IGG_RS22860) or IGG_RS12500.
- L-alanylglycine + H2O ⇌ L-alanine + Glycine in the cytosol. Hydrolysis of L-alanylglycine (EC 3.4.11.23), encoded by (IGG_RS30705 or IGG_RS07525 or WP_000628415.1 or IGG_RS18305) or IGG_RS10050 or (IGG_RS24575 or IGG_RS22860) or IGG_RS12500.
- L-alanyl-L-histidine + H2O ⇌ L-alanine + L-histidine in the cytosol. Hydrolysis of L-alanyl-L-histidine (EC 3.4.11.23), encoded by (IGG_RS30705 or IGG_RS07525 or WP_000628415.1 or IGG_RS18305) or IGG_RS10050 or (IGG_RS24575 or IGG_RS22860) or IGG_RS12500.
- L-alanyl-L-leucine + H2O ⇌ L-alanine + L-leucine in the cytosol. Hydrolysis of L-alanyl-L-leucine (EC 3.4.11.23), encoded by (WP_000628415.1 or IGG_RS18305 or IGG_RS07525 or IGG_RS30705) or IGG_RS10050 or (IGG_RS24575 or IGG_RS22860) or IGG_RS12500.
- L-alanyl-L-threonine + H2O ⇌ L-alanine + L-threonine in the cytosol. Hydrolysis of L-alanyl-L-threonine (EC 3.4.11.23), encoded by (IGG_RS30705 or WP_000628415.1 or IGG_RS07525 or IGG_RS18305) or IGG_RS10050 or (IGG_RS24575 or IGG_RS22860) or IGG_RS12500.
- H2O + L-methionyl-L-alanine ⇌ L-alanine + L-methionine in the cytosol. Hydrolysis of L-methionyl-L-alanine (EC 3.4.11.23), encoded by (IGG_RS30705 or IGG_RS18305 or WP_000628415.1 or IGG_RS07525) or IGG_RS10050 or (IGG_RS24575 or IGG_RS22860) or IGG_RS12500.
- Glycyl-L-methionine + H2O ⇌ Glycine + L-methionine in the cytosol. Hydrolysis of Glycyl-L-methionine (EC 3.4.11.23), encoded by (IGG_RS30705 or WP_000628415.1 or IGG_RS07525 or IGG_RS18305) or IGG_RS10050 or (IGG_RS22860 or IGG_RS24575) or IGG_RS12500.
- Glycyl-L-asparagine + H2O ⇌ L-asparagine + Glycine in the cytosol. Hydrolysis of Glycyl-L-asparagine (EC 3.4.11.23), encoded by (IGG_RS07525 or WP_000628415.1 or IGG_RS18305 or IGG_RS30705) or IGG_RS10050 or (IGG_RS22860 or IGG_RS24575) or IGG_RS12500.
- Glycyl-L-aspartate + H2O ⇌ L-aspartate + Glycine in the cytosol. Hydrolysis of Glycyl-L-aspartate (EC 3.4.11.23), encoded by (WP_000628415.1 or IGG_RS07525 or IGG_RS18305 or IGG_RS30705) or IGG_RS10050 or (IGG_RS24575 or IGG_RS22860) or IGG_RS12500.
- Glycyl-L-glutamine + H2O ⇌ L-glutamine + Glycine in the cytosol. Hydrolysis of Glycyl-L-glutamine (EC 3.4.11.23), encoded by (IGG_RS30705 or IGG_RS18305 or WP_000628415.1 or IGG_RS07525) or IGG_RS10050 or (IGG_RS24575 or IGG_RS22860) or IGG_RS12500.
- Glycyl-L-glutamate + H2O ⇌ L-glutamate + Glycine in the cytosol. Hydrolysis of Glycyl-L-glutamate (EC 3.4.11.23), encoded by (IGG_RS18305 or WP_000628415.1 or IGG_RS07525 or IGG_RS30705) or IGG_RS10050 or (IGG_RS22860 or IGG_RS24575) or IGG_RS12500.
- Glycylleucine + H2O ⇌ Glycine + L-leucine in the cytosol. Hydrolysis of Glycylleucine (EC 3.4.11.2), encoded by (IGG_RS30705 or WP_000628415.1 or IGG_RS18305 or IGG_RS07525) or IGG_RS10050 or (IGG_RS22860 or IGG_RS24575) or IGG_RS12500.
- Glycylphenylalanine + H2O ⇌ Glycine + L-phenylalanine in the cytosol. Hydrolysis of Glycylphenylalanine (EC 3.4.11.2), encoded by (WP_000628415.1 or IGG_RS07525 or IGG_RS18305 or IGG_RS30705) or IGG_RS10050 or (IGG_RS22860 or IGG_RS24575) or IGG_RS12500.
- Glycylproline + H2O ⇌ Glycine + L-proline in the cytosol. Hydrolysis of Prolylglycine (EC 3.4.13.18), encoded by (IGG_RS30705 or IGG_RS07525 or WP_000628415.1 or IGG_RS18305) or IGG_RS10050 or (IGG_RS22860 or IGG_RS24575) or IGG_RS12500.
- Glycyl-L-tyrosine + H2O ⇌ Glycine + L-tyrosine in the cytosol. Hydrolysis of Glycyl-L-tyrosine (EC 3.4.11.23), encoded by (IGG_RS30705 or WP_000628415.1 or IGG_RS18305 or IGG_RS07525) or IGG_RS10050 or (IGG_RS22860 or IGG_RS24575) or IGG_RS12500.
- Gly-Cys + H2O → L-cysteine + Glycine in the cytosol. Gly-Cys aminopeptidase, encoded by (WP_000628415.1 or IGG_RS18305 or IGG_RS07525 or IGG_RS30705) or IGG_RS10050 or (IGG_RS22860 or IGG_RS24575) or IGG_RS12500.

Subsystem: Peptide metabolism